One subsystem of BPE_RA11 (Devlin-Moyer/macaw), a genome-scale metabolic model of an organism or community that the file does not name: 4 reactions and 4 genes.

1. 2-methoxy-6-(all-trans-octaprenyl)phenol 4-hydroxylase;2-octaprenyl-6-methoxyphenol hydroxylase
   2-methoxy-6-(all-trans-octaprenyl)phenol + NADPH + oxygen + H+ => NADP+ + 2-methoxy-6-all trans-octaprenyl-1,4-benzoquinol + H2O  (system)
   Genes: BP3413

2. 2-octaprenyl-6-methoxy-1,4-benzoquinone methylase, EC 2.1.1.201
   2-methoxy-6-all trans-octaprenyl-1,4-benzoquinol + S-adenosyl-L-methionine => S-adenosyl-L-homocysteine + 6-methoxy-3-methyl-2-all-trans-octaprenyl-1,4-benzoquinol + H+  (system)
   Genes: BP0161

3. 2-octaprenyl-3-methyl-6-methoxy-1,4-benzoquinol hydroxylase;5-demethoxyubiquinol-8 5-hydroxylase
   A(H2) + 6-methoxy-3-methyl-2-all-trans-octaprenyl-1,4-benzoquinol + oxygen => an oxidized electron carrier + 3-demethylubiquinol-8 + H2O  (system)
   Genes: BP3269

4. 3-demethylubiquinone-8 3-O-methyltransferase, EC 2.1.1.64
   3-demethylubiquinol-8 + S-adenosyl-L-methionine => S-adenosyl-L-homocysteine + ubiquinol-8 + H+  (system)
   Genes: BP0942

Genes: BP3269, BP0942, BP0161, BP3413

Subsystem: ubiquinol-8 biosynthesis (eukaryotic)